Thiobacillus denitrificans ATCC 25259 SEED model (ModelSEED/ProjectNotebooks): Reactions with no subsystem (part 1 of 3)
Organism: Thiobacillus denitrificans ATCC 25259
534 reactions and 313 genes.

- H2O [cytosol] + ATP [cytosol] + L-Methionine S-oxide [extracellular] => ADP [cytosol] + Phosphate [cytosol] + H+ [cytosol] + L-Methionine S-oxide [cytosol]. L-methionine S-oxide transport via ABC system, encoded by (peg.1189) or (peg.1997) or (peg.313).
- H2O + L-Methionine + trdox <=> L-Methionine S-oxide + trdrd in the cytosol. L-methionine:oxidized-thioredoxin S-oxidoreductase (EC 1.8.4.13), encoded by (peg.233) or (peg.2705).
- GDP + trdrd => H2O + dGDP + trdox in the cytosol. Ribonucleotide reductase: GDP (EC 1.17.4.1), encoded by peg.2073 and peg.2074.
- ATP + dGDP <=> ADP + dGTP in the cytosol. ATP:nucleoside-diphosphate phosphatransferase (EC 2.7.4.6), encoded by peg.392.
- 0.884 dATP + 0.6692 dGTP + 0.6684 dCTP + 0.8807 TTP <=> 3.1023 PPi + DNA in the cytosol. DNA synthesis, encoded by (peg.1248 and peg.1276 and peg.1277 and peg.1542 and peg.161 and peg.176 and peg.2399 and peg.2407 and peg.250 and peg.2516 and peg.2522 and peg.511 and peg.538 and peg.670 and peg.949) or (peg.1248 and peg.1276 and peg.1277 and peg.1542 and peg.161 and peg.176 and peg.2399 and peg.2460 and peg.250 and peg.2516 and peg.2522 and peg.511 and peg.538 and peg.670 and peg.949) or (peg.1248 and peg.1276 and peg.1277 and peg.1542 and peg.161 and peg.2399 and peg.2407 and peg.250 and peg.2516 and peg.2522 and peg.286 and peg.511 and peg.538 and peg.670 and peg.949) or (peg.1248 and peg.1276 and peg.1277 and peg.1542 and peg.161 and peg.2399 and peg.2460 and peg.250 and peg.2516 and peg.2522 and peg.286 and peg.511 and peg.538 and peg.670 and peg.949).
- 40 H2O + 40 ATP + 3.43312e-06 NAD + 3.06711e-06 NADP + 2.97477e-06 CoA + 1.29132e-05 PPi + 2.90259e-06 FAD + 9.23873e-06 Pyridoxal phosphate + 5.69606e-06 S-Adenosyl-L-methionine + 6.56858e-06 AMP + 3.70151e-06 Heme + 4.13223e-05 Mn2+ + 5.15358e-06 GDP + 3.4965e-05 Zn2+ + 4.37063e-06 GTP + 7.42721e-06 GSH + 7.05816e-06 CMP + 2.36742e-05 Sulfate + 4.73485e-06 CTP + 5.37288e-06 TPP + 3.6075e-05 Cu2+ + 5.68182e-05 Ca2+ + 5.13031e-06 Tetrahydrofolate + 5.66765e-06 CDP + 6.49351e-05 Cl- + 2.52525e-05 Putrescine + 6.27825e-06 GMP + 3.85208e-05 Co2+ + 1.43935e-06 Calomide + 4.82532e-06 10-Formyltetrahydrofolate + 5.82751e-05 K+ + 6.04449e-06 Riboflavin + 9.4697e-05 Mg + 1.53563e-05 Spermidine + 4.97315e-06 5-Methyltetrahydrofolate + 2.503e-06 Siroheme + 6.76407e-05 Bactoprenyl diphosphate + 4.05844e-05 Fe2+ + 4.05844e-05 fe3 + 0.025 DNA + 0.05 mRNA + 0.5 Protein + 6.36618e-06 ACP + 1.49844e-05 core oligosaccharide lipid A + 1.67336e-05 phosphatidylethanolamine dioctadecanoyl + 1.60875e-05 Phosphatidylglycerol dioctadecanoyl + 3.13048e-06 Ubiquinone-8 + 3.15338e-05 Peptidoglycan polymer (n subunits) + 1.73853e-05 Diisoheptadecanoylphosphatidylethanolamine + 1.73853e-05 Dianteisoheptadecanoylphosphatidylethanolamine + 1.66889e-05 Diisoheptadecanoylphosphatidylglycerol + 1.66889e-05 Dianteisoheptadecanoylphosphatidylglycerol => 40 ADP + 40 Phosphate + 40 H+ + 1.43935e-06 Dimethylbenzimidazole + 1.43935e-06 Cobinamide + Biomass + 6.36618e-06 apo-ACP + 3.15338e-05 Peptidoglycan polymer (n-1 subunits) in the cytosol. Biomass, encoded by BOF.
- H2O + ACP <=> Phosphopantetheine + apo-ACP in the cytosol. [Acyl-carrier-protein] 4'-pantetheine-phosphohydrolase (EC 3.1.4.14), encoded by GAP FILLING.
- Undecaprenyl-diphospho-N-acetylmuramoyl--N-acetylglucosamine-L-ala-D-glu-meso-2-6-diaminopimeloyl-D-ala-D-ala + Peptidoglycan polymer (n-1 subunits) <=> Bactoprenyl diphosphate + Peptidoglycan polymer (n subunits) in the cytosol. Peptidoglycan subunit synthesis, encoded by peg.189.
- GTP + trdrd => H2O + dGTP + trdox in the cytosol. Ribonucleotide reductase: GTP (EC 1.17.4.2), encoded by peg.1706.
- ADP + trdrd => H2O + dADP + trdox in the cytosol. Ribonucleotide reductase: ADP (EC 1.17.4.1), encoded by peg.2073 and peg.2074.
- dATP + GMP <=> GDP + dADP in the cytosol. guanylate kinase (GMP:dATP) (EC 2.7.4.8), encoded by (peg.1636) or (peg.33).
- ATP + dADP <=> ADP + dATP in the cytosol. ATP:nucleoside-diphosphate phosphatransferase (EC 2.7.4.6), encoded by peg.392.
- CDP + trdrd => H2O + dCDP + trdox in the cytosol. 2'-Deoxycytidine diphosphate:oxidized-thioredoxin 2'-oxidoreductase (EC 1.17.4.1), encoded by peg.2073 and peg.2074.
- ATP + trdrd => H2O + dATP + trdox in the cytosol. Ribonucleotide reductase: ATP (EC 1.17.4.2), encoded by peg.1706.
- UDP + trdrd => H2O + dUDP + trdox in the cytosol. 2'-Deoxyuridine 5'-diphosphate:oxidized-thioredoxin (EC 1.17.4.1), encoded by peg.2073 and peg.2074.
- ATP + dUMP <=> ADP + dUDP in the cytosol. ATP:dTMP phosphotransferase (EC 2.7.4.4), encoded by peg.51.
- UTP + trdrd => H2O + dUTP + trdox in the cytosol. Ribonucleotide reductase: UTP (EC 1.17.4.2), encoded by peg.1706.
- H2O2 + trdrd => 2 H2O + trdox in the cytosol. hydrogen peroxide reductase (thioredoxin) (EC 1.11.1.-), encoded by (peg.2186) or (peg.2314) or (peg.2474) or (peg.251) or (peg.2679) or (peg.379) or (peg.757).
- CTP + trdrd => H2O + dCTP + trdox in the cytosol. Ribonucleotide reductase: CTP (EC 1.17.4.2), encoded by peg.1706.
- FADH2 + Ubiquinone-8 => FAD + Ubiquinol-8 in the cytosol. succinate dehyrdogenase, encoded by peg.1182 and peg.1183 and peg.1184 and peg.1185.
- ATP + CoA + H+ + fa11 => PPi + AMP + fa11coa in the cytosol. FACOAL170(ISO) (EC 6.2.1.3), encoded by peg.2669.
- Glycerol-3-phosphate + fa11coa => CoA + 1-isoheptadecanoyl-sn-glycerol 3-phosphate in the cytosol. isoheptadecanoyl-glycerol-3-phosphate O-acyltransferase (EC 2.3.1.15), encoded by peg.1551 and peg.2455.
- fa11coa + 1-isoheptadecanoyl-sn-glycerol 3-phosphate => CoA + 1,2-diisoheptadecanoyl-sn-glycerol 3-phosphate in the cytosol. isoheptadecanoyl-1-acylglycerol-3-phosphate O-acyltransferase (EC 2.3.1.51), encoded by INITIAL GAP FILLING.
- CTP + 1,2-diisoheptadecanoyl-sn-glycerol 3-phosphate <=> PPi + CDP-1,2-diisoheptadecanoylglycerol in the cytosol. isoheptadecanoyl-phosphatidate cytidylyltransferase (EC 2.7.7.41), encoded by peg.54.
- L-Serine + CDP-1,2-diisoheptadecanoylglycerol => CMP + H+ + Diisoheptadecanoylphosphatidylserine in the cytosol. isoheptadecanoyl-CDPdiacylglycerol-serine O-phosphatidyltransferase (EC 2.7.8.8), encoded by (peg.1482) or (peg.2103).
- 2 H+ + Diisoheptadecanoylphosphatidylserine <=> CO2 + Diisoheptadecanoylphosphatidylethanolamine in the cytosol. isoheptadecanoyl-phosphatidylserine decarboxylase (EC 4.1.1.65), encoded by peg.2104.
- Glycerol-3-phosphate + CDP-1,2-diisoheptadecanoylglycerol <=> CMP + Diisoheptadecanoylphosphatidylglycerophosphate in the cytosol. isoheptadecanoyl-CDPdiacylglycerol:sn-glycerol-3-phosphate 3-phosphatidyltransferase (EC 2.7.8.5), encoded by INITIAL GAP FILLING.
- H2O + Diisoheptadecanoylphosphatidylglycerophosphate => Phosphate + H+ + Diisoheptadecanoylphosphatidylglycerol in the cytosol. isoheptadecanoyl-Phosphatidylglycerophosphate phosphohydrolase (EC 3.1.3.27), encoded by peg.2082.
- ATP + 1,2-Diisoheptadecanoyl-sn-glycerol <=> ADP + 1,2-diisoheptadecanoyl-sn-glycerol 3-phosphate in the cytosol. isoheptadecanoyl-Diacylglycerol kinase (EC 2.7.1.107), encoded by peg.122.
- CoA + 15-methyl-hexa-decanoyl-ACP <=> fa11coa + ACP in the cytosol. 15-methyl-hexa-decanoyl-ACP:[acyl-carrier-protein] transferase (EC 2.3.1.0), encoded by peg.1549.
- Isobutyryl-CoA + ACP <=> CoA + isobutyryl-ACP in the cytosol. 2-methylpropionyl-CoA:[acyl-carrier-protein] transferase (EC 2.3.1.0), encoded by peg.1549.
- H+ + Malonyl-acyl-carrierprotein- + isobutyryl-ACP => CO2 + ACP + 4-methyl-3-oxo-pentanoyl-ACP in the cytosol. 2-methylpropionyl-ACP:malonyl-[acyl-carrier-protein] C-acyltransferase (decarboxylating) (EC 2.3.1.0), encoded by peg.1547 and peg.1550.
- 2-Methylbutyryl-CoA + ACP <=> CoA + 2-methylbutyryl-ACP in the cytosol. 2-methylbutanoyl-CoA:[acyl-carrier-protein] transferase (EC 2.3.1.0), encoded by peg.1549.
- H+ + Malonyl-acyl-carrierprotein- + 2-methylbutyryl-ACP => CO2 + ACP + 4-methyl-3-oxo-hexanoyl-ACP in the cytosol. 4-methyl-3-oxo-hexanoyl-ACP:malonyl-[acyl-carrier-protein] C-acyltransferase (decarboxylating) (EC 2.3.1.0), encoded by peg.1547 and peg.1550.
- Isovaleryl-CoA + ACP <=> CoA + isovaleryl-ACP in the cytosol. 3-methylbutanoyl-CoA:[acyl-carrier-protein] transferase (EC 2.3.1.0), encoded by peg.1549.
- H+ + Malonyl-acyl-carrierprotein- + isovaleryl-ACP => CO2 + ACP + 5-methyl-3-oxo-hexanoyl-ACP in the cytosol. 3-methylbutanoyl-ACP:malonyl-[acyl-carrier-protein] C-acyltransferase (decarboxylating) (EC 2.3.1.0), encoded by peg.1547 and peg.1550.
- CoA + 14-methyl-pentadecanoyl-ACP <=> fa6coa + ACP in the cytosol. 14-methyl-pentadecanoyl-ACP:[acyl-carrier-protein] transferase (EC 2.3.1.0), encoded by peg.1549.
- Glycerol-3-phosphate + fa6coa => CoA + 1-isohexadecanoyl-sn-glycerol 3-phosphate in the cytosol. isohexadecanoyl-glycerol-3-phosphate O-acyltransferase (EC 2.3.1.15), encoded by peg.1551 and peg.2455.
- CoA + 12-methyl-tridecanoyl-ACP <=> fa1coa + ACP in the cytosol. 12-methyl-tridecanoyl-ACP:[acyl-carrier-protein] transferase (EC 2.3.1.0), encoded by peg.1549.
- Glycerol-3-phosphate + fa1coa => CoA + 1-isotetradecanoyl-sn-glycerol 3-phosphate in the cytosol. isotetradecanoyl-glycerol-3-phosphate O-acyltransferase (EC 2.3.1.15), encoded by peg.1551 and peg.2455.
- CoA + Myristoyl-ACP <=> Myristoyl-CoA + ACP in the cytosol. tetradecanoyl-ACP:[acyl-carrier-protein] transferase (EC 2.3.1.1), encoded by peg.1549.
- Glycerol-3-phosphate + Myristoyl-CoA => CoA + 1-tetradecanoyl-sn-glycerol 3-phosphate in the cytosol. myristoyl-glycerol-3-phosphate O-acyltransferase (EC 2.3.1.15), encoded by peg.1551 and peg.2455.
- H2O + 1-tetradecanoyl-sn-glycerol 3-phosphate <=> H+ + Glycerol-3-phosphate + Myristic acid in the cytosol. Lysophospholipase L1 (2-acylglycerophosphotidate, n-C14:0) (periplasm) (EC 3.1.1.5), encoded by peg.1323.
- Glycerol-3-phosphate + Tetradecenoyl-ACP => ACP + 1-tetradec-7-enoyl-sn-glycerol 3-phosphate in the cytosol. glycerol-3-phosphate acyltransferase (C14:1) (EC 2.3.1.15), encoded by peg.1551 and peg.2455.
- CoA + hexadecanoyl-acp <=> Palmitoyl-CoA + ACP in the cytosol. hexadecanoyl-ACP:[acyl-carrier-protein] transferase (EC 2.3.1.2), encoded by peg.1549.
- Glycerol-3-phosphate + Palmitoyl-CoA => CoA + 1-hexadecanoyl-sn-glycerol 3-phosphate in the cytosol. palmitoyl-glycerol-3-phosphate O-acyltransferase (EC 2.3.1.15), encoded by peg.1551 and peg.2455.
- H2O + 1-hexadecanoyl-sn-glycerol 3-phosphate <=> H+ + Glycerol-3-phosphate + Palmitate in the cytosol. Lysophospholipase L1 (2-acylglycerophosphotidate, n-C16:0) (periplasm) (EC 3.1.1.5), encoded by peg.1323.
- Glycerol-3-phosphate + Dodecanoyl-ACP => ACP + 1-dodecanoyl-sn-glycerol 3-phosphate in the cytosol. glycerol-3-phosphate acyltransferase (C12:0) (EC 2.3.1.15), encoded by peg.1551 and peg.2455.
- CoA + 13-methyl-tetra-decanoyl-ACP <=> fa3coa + ACP in the cytosol. 13-methyl-tetra-decanoyl-ACP:[acyl-carrier-protein] transferase (EC 2.3.1.0), encoded by peg.1549.
- Glycerol-3-phosphate + fa3coa => CoA + 1-isopentadecanoyl-sn-glycerol 3-phosphate in the cytosol. isopentadecanoyl-glycerol-3-phosphate O-acyltransferase (EC 2.3.1.15), encoded by peg.1551 and peg.2455.
- CoA + 14-methyl-hexa-decanoyl-ACP <=> fa12coa + ACP in the cytosol. 14-methyl-hexa-decanoyl-ACP:[acyl-carrier-protein] transferase (EC 2.3.1.0), encoded by peg.1549.
- Glycerol-3-phosphate + fa12coa => CoA + 1-anteisoheptadecanoyl-sn-glycerol 3-phosphate in the cytosol. anteisoheptadecanoyl-glycerol-3-phosphate O-acyltransferase (EC 2.3.1.15), encoded by peg.1551 and peg.2455.
- fa12coa + 1-anteisoheptadecanoyl-sn-glycerol 3-phosphate => CoA + 1,2-dianteisoheptadecanoyl-sn-glycerol 3-phosphate in the cytosol. anteisoheptadecanoyl-1-acylglycerol-3-phosphate O-acyltransferase (EC 2.3.1.51), encoded by INITIAL GAP FILLING.
- ATP + 1,2-Dianteisoheptadecanoyl-sn-glycerol <=> ADP + 1,2-dianteisoheptadecanoyl-sn-glycerol 3-phosphate in the cytosol. anteisoheptadecanoyl-Diacylglycerol kinase (EC 2.7.1.107), encoded by peg.122.
- CTP + 1,2-dianteisoheptadecanoyl-sn-glycerol 3-phosphate <=> PPi + CDP-1,2-dianteisoheptadecanoylglycerol in the cytosol. anteisoheptadecanoyl-phosphatidate cytidylyltransferase (EC 2.7.7.41), encoded by peg.54.
- L-Serine + CDP-1,2-dianteisoheptadecanoylglycerol => CMP + H+ + Dianteisoheptadecanoylphosphatidylserine in the cytosol. anteisoheptadecanoyl-CDPdiacylglycerol-serine O-phosphatidyltransferase (EC 2.7.8.8), encoded by (peg.1482) or (peg.2103).
- 2 H+ + Dianteisoheptadecanoylphosphatidylserine <=> CO2 + Dianteisoheptadecanoylphosphatidylethanolamine in the cytosol. anteisoheptadecanoyl-phosphatidylserine decarboxylase (EC 4.1.1.65), encoded by peg.2104.
- Glycerol-3-phosphate + CDP-1,2-dianteisoheptadecanoylglycerol <=> CMP + Dianteisoheptadecanoylphosphatidylglycerophosphate in the cytosol. anteisoheptadecanoyl-CDPdiacylglycerol:sn-glycerol-3-phosphate 3-phosphatidyltransferase (EC 2.7.8.5), encoded by INITIAL GAP FILLING.
- H2O + Dianteisoheptadecanoylphosphatidylglycerophosphate => Phosphate + H+ + Dianteisoheptadecanoylphosphatidylglycerol in the cytosol. anteisoheptadecanoyl-Phosphatidylglycerophosphate phosphohydrolase (EC 3.1.3.27), encoded by peg.2082.
- CoA + 12-methyl-tetra-decanoyl-ACP <=> fa4coa + ACP in the cytosol. 12-methyl-tetra-decanoyl-ACP:[acyl-carrier-protein] transferase (EC 2.3.1.0), encoded by peg.1549.
- Glycerol-3-phosphate + fa4coa => CoA + 1-anteisopentadecanoyl-sn-glycerol 3-phosphate in the cytosol. anteisopentadecanoyl-glycerol-3-phosphate O-acyltransferase (EC 2.3.1.15), encoded by peg.1551 and peg.2455.
- CoA + Octodecanoyl-ACP <=> strcoa + ACP in the cytosol. stearyl-ACP:[acyl-carrier-protein] transferase (EC 2.3.1.3), encoded by peg.1549.
- Glycerol-3-phosphate + strcoa => CoA + 1-octadecanoyl-sn-glycerol 3-phosphate in the cytosol. stearoyl-glycerol-3-phosphate O-acyltransferase (EC 2.3.1.15), encoded by peg.1551 and peg.2455.
- H2O + 1,2-dioctadecanoyl-sn-glycerol 3-phosphate <=> H+ + ocdca_C18H35O2 + 1-octadecanoyl-sn-glycerol 3-phosphate in the cytosol. Phospholipase A2 (phosphatidate, n-C18:0) (periplasm) (EC 3.1.1.4), encoded by peg.995.
- H2O + 2-Acyl-sn-glycero-3-phosphoethanolamine (n-C18:0) <=> H+ + Glycerophosphoethanolamine + ocdca_C18H35O2 in the cytosol. Lysophospholipase L2 (2-acylglycerophosphoethanolamine, n-C18:0) (EC 3.1.1.5), encoded by peg.1323.
- H2O + 2-Acyl-sn-glycero-3-phosphoethanolamine hexadec-9-enoyl <=> H+ + Glycerophosphoethanolamine + hexadecenoate in the cytosol. Lysophospholipase L2 (2-acylglycerophosphoethanolamine, n-C16:1) (EC 3.1.1.5), encoded by peg.1323.
- H2O + 1-Acyl-sn-glycero-3-phosphoethanolamine hexadecanoyl <=> H+ + Palmitate + Glycerophosphoethanolamine in the cytosol. Lysophospholipase L1 (2-acylglycerophosphoethanolamine, n-C16:0) (periplasm) (EC 3.1.1.5), encoded by peg.1323.
- H2O + 2-Acyl-sn-glycero-3-phosphoethanolamine (n-C16:0) <=> H+ + Palmitate + Glycerophosphoethanolamine in the cytosol. Lysophospholipase L2 (2-acylglycerophosphoethanolamine, n-C16:0) (EC 3.1.1.5), encoded by peg.1323.
- H+ [extracellular] + Palmitate [extracellular] <=> H+ [cytosol] + Palmitate [cytosol]. Hexadecanoate transport via proton symport, encoded by peg.2668.
- H2O + phosphatidylethanolamine dihexadecanoyl <=> H+ + Palmitate + 2-Acyl-sn-glycero-3-phosphoethanolamine (n-C16:0) in the cytosol. Phospholipase A1 (phosphatidylethanolamine, n-C16:0) (periplasm) (EC 3.1.1.32), encoded by peg.995.
- H2O + Phosphatidylglycerol dihexadecanoyl <=> H+ + Palmitate + 2-Acyl-sn-glycero-3-phosphoglycerol hexadecanoyl in the cytosol. Phospholipase A1 (phosphatidylglycerol, n-C16:0) (periplasm) (EC 3.1.1.32), encoded by peg.995.
- H2O + 1-Acyl-sn-glycero-3-phosphoglycerol hexadecanoyl <=> H+ + Palmitate + Glycerophosphoglycerol in the cytosol. Lysophospholipase L1 (2-acylglycerophosphoglycerol, n-C16:0) (periplasm) (EC 3.1.1.5), encoded by peg.1323.
- H2O + 1,2-dihexadecanoyl-sn-glycerol 3-phosphate <=> H+ + Palmitate + 2-hexadecanoyl-sn-glycerol 3-phosphate in the cytosol. Phospholipase A1 (phosphatidate, n-C16:0) (periplasm) (EC 3.1.1.32), encoded by peg.995.
- H2O + 2-Acyl-sn-glycero-3-phosphoglycerol hexadecanoyl <=> H+ + Palmitate + Glycerophosphoglycerol in the cytosol. Lysophospholipase L2 (2-acylglycerophosphoglycerol, n-C16:0) (EC 3.1.1.5), encoded by peg.1323.
- H2O + Phosphatidylglycerol dihexadecanoyl <=> H+ + Palmitate + 1-Acyl-sn-glycero-3-phosphoglycerol hexadecanoyl in the cytosol. Phospholipase A2 (phosphatidylglycerol, n-C16:0) (periplasm) (EC 3.1.1.4), encoded by peg.995.
- H2O + 1,2-dihexadecanoyl-sn-glycerol 3-phosphate <=> H+ + Palmitate + 1-hexadecanoyl-sn-glycerol 3-phosphate in the cytosol. Phospholipase A2 (phosphatidate, n-C16:0) (periplasm) (EC 3.1.1.4), encoded by peg.995.
- H2O + phosphatidylethanolamine dihexadecanoyl <=> H+ + Palmitate + 1-Acyl-sn-glycero-3-phosphoethanolamine hexadecanoyl in the cytosol. Phospholipase A2 (phosphatidylethanolamine, n-C16:0) (periplasm) (EC 3.1.1.4), encoded by peg.995.
- H2O + 2-hexadecanoyl-sn-glycerol 3-phosphate <=> H+ + Glycerol-3-phosphate + Palmitate in the cytosol. Lysophospholipase L2 (2-acylglycerophosphotidate, n-C16:0) (EC 3.1.1.5), encoded by peg.1323.
- H2O + 1-hexadec-9-enoyl-sn-glycerol 3-phosphate <=> H+ + Glycerol-3-phosphate + hexadecenoate in the cytosol. Lysophospholipase L1 (2-acylglycerophosphotidate, n-C16:1) (periplasm) (EC 3.1.1.5), encoded by peg.1323.
- H2O + 2-octadec-11-enoyl-sn-glycerol 3-phosphate <=> H+ + Glycerol-3-phosphate + octadecenoate in the cytosol. Lysophospholipase L2 (2-acylglycerophosphotidate, n-C18:1) (EC 3.1.1.5), encoded by peg.1323.
- H2O + 2-tetradec-7-enoyl-sn-glycerol 3-phosphate <=> H+ + Glycerol-3-phosphate + tetradecenoate in the cytosol. Lysophospholipase L2 (2-acylglycerophosphotidate, n-C14:1) (EC 3.1.1.5), encoded by peg.1323.
- Glycerol-3-phosphate + Octadecanoyl-ACP => ACP + 1-octadecanoyl-sn-glycerol 3-phosphate in the cytosol. glycerol-3-phosphate acyltransferase (C18:0) (EC 2.3.1.15), encoded by peg.1551 and peg.2455.
- H2O + 1-octadecanoyl-sn-glycerol 3-phosphate <=> H+ + Glycerol-3-phosphate + ocdca_C18H35O2 in the cytosol. Lysophospholipase L1 (2-acylglycerophosphotidate, n-C18:0) (periplasm) (EC 3.1.1.5), encoded by peg.1323.
- Glycerol-3-phosphate + Myristoyl-ACP => ACP + 1-tetradecanoyl-sn-glycerol 3-phosphate in the cytosol. glycerol-3-phosphate acyltransferase (C14:0) (EC 2.3.1.15), encoded by peg.1551 and peg.2455.
- H2O + 1,2-ditetradecanoyl-sn-glycerol 3-phosphate <=> H+ + Myristic acid + 1-tetradecanoyl-sn-glycerol 3-phosphate in the cytosol. Phospholipase A2 (phosphatidate, n-C14:0) (periplasm) (EC 3.1.1.4), encoded by peg.995.
- H2O + 1-Acyl-sn-glycero-3-phosphoglycerol tetradecanoyl <=> H+ + Glycerophosphoglycerol + Myristic acid in the cytosol. Lysophospholipase L1 (2-acylglycerophosphoglycerol, n-C14:0) (periplasm) (EC 3.1.1.5), encoded by peg.1323.
- H2O + 2-Acyl-sn-glycero-3-phosphoglycerol octadec-11-enoyl <=> H+ + Glycerophosphoglycerol + octadecenoate in the cytosol. Lysophospholipase L2 (2-acylglycerophosphoglycerol, n-C18:1) (EC 3.1.1.5), encoded by peg.1323.
- H2O + Glycerophosphoglycerol <=> Glycerol-3-phosphate + Glycerol in the cytosol. Glycerophosphodiester phosphodiesterase (Glycerophosphoglycerol) (EC 3.1.4.46), encoded by peg.2764.
- H2O + 2-tetradecanoyl-sn-glycerol 3-phosphate <=> H+ + Glycerol-3-phosphate + Myristic acid in the cytosol. Lysophospholipase L2 (2-acylglycerophosphotidate, n-C14:0) (EC 3.1.1.5), encoded by peg.1323.
- H2O + 2-dodecanoyl-sn-glycerol 3-phosphate <=> H+ + Glycerol-3-phosphate + ddca in the cytosol. Lysophospholipase L2 (2-acylglycerophosphotidate, n-C12:0) (EC 3.1.1.5), encoded by peg.1323.
- H2O + 1-tetradec-7-enoyl-sn-glycerol 3-phosphate <=> H+ + Glycerol-3-phosphate + tetradecenoate in the cytosol. Lysophospholipase L1 (2-acylglycerophosphotidate, n-C14:1) (periplasm) (EC 3.1.1.5), encoded by peg.1323.
- Glycerol-3-phosphate + Hexadecenoyl-ACP => ACP + 1-hexadec-9-enoyl-sn-glycerol 3-phosphate in the cytosol. glycerol-3-phosphate acyltransferase (C16:1) (EC 2.3.1.15), encoded by peg.1551 and peg.2455.
- H2O + 1,2-dihexadec-9-enoyl-sn-glycerol 3-phosphate <=> H+ + hexadecenoate + 1-hexadec-9-enoyl-sn-glycerol 3-phosphate in the cytosol. Phospholipase A2 (phosphatidate, n-C16:1) (periplasm) (EC 3.1.1.4), encoded by peg.995.
- H2O + 1-Acyl-sn-glycero-3-phosphoethanolamine hexadec-9-enoyl <=> H+ + Glycerophosphoethanolamine + hexadecenoate in the cytosol. Lysophospholipase L1 (2-acylglycerophosphoethanolamine, n-C16:1) (periplasm) (EC 3.1.1.5), encoded by peg.1323.
- H2O + L-2-Lysophosphatidylethanolamine <=> H+ + Glycerophosphoethanolamine + octadecenoate in the cytosol. Lysophospholipase L1 (2-acylglycerophosphoethanolamine, n-C18:1) (periplasm) (EC 3.1.1.5), encoded by peg.1323.
- H2O + 2-Acyl-sn-glycero-3-phosphoethanolamine octadec-11-enoyl <=> H+ + Glycerophosphoethanolamine + octadecenoate in the cytosol. Lysophospholipase L2 (2-acylglycerophosphoethanolamine, n-C18:1) (EC 3.1.1.5), encoded by peg.1323.
- H2O + 1-Acyl-sn-glycero-3-phosphoethanolamine tetradecanoyl <=> H+ + Glycerophosphoethanolamine + Myristic acid in the cytosol. Lysophospholipase L1 (2-acylglycerophosphoethanolamine, n-C14:0) (periplasm) (EC 3.1.1.5), encoded by peg.1323.
- H2O + 2-Acyl-sn-glycero-3-phosphoethanolamine tetradecanoyl <=> H+ + Glycerophosphoethanolamine + Myristic acid in the cytosol. Lysophospholipase L2 (2-acylglycerophosphoethanolamine, n-C14:0) (EC 3.1.1.5), encoded by peg.1323.
- H2O + 2-Acyl-sn-glycero-3-phosphoethanolamine (n-C18:0) <=> H+ + Glycerophosphoethanolamine + ocdca in the cytosol. Lysophospholipase L2 (2-acylglycerophosphoethanolamine, n-C18:0) (EC 3.1.1.5), encoded by peg.1323.
- H2O + 1-Acyl-sn-glycero-3-phosphoethanolamine tetradec-7-enoyl <=> H+ + Glycerophosphoethanolamine + tetradecenoate in the cytosol. Lysophospholipase L1 (2-acylglycerophosphoethanolamine, n-C14:1) (periplasm) (EC 3.1.1.5), encoded by peg.1323.
- H2O + 2-Acyl-sn-glycero-3-phosphoethanolamine dodecanoyl <=> H+ + Glycerophosphoethanolamine + ddca in the cytosol. Lysophospholipase L2 (2-acylglycerophosphoethanolamine, n-C12:0) (EC 3.1.1.5), encoded by peg.1323.
- H2O + 1-Acyl-sn-glycero-3-phosphoethanolamine dodecanoyl <=> H+ + Glycerophosphoethanolamine + ddca in the cytosol. Lysophospholipase L1 (2-acylglycerophosphoethanolamine, n-C12:0) (periplasm) (EC 3.1.1.5), encoded by peg.1323.
- H2O + 2-Acyl-sn-glycero-3-phosphoethanolamine tetradec-7-enoyl <=> H+ + Glycerophosphoethanolamine + tetradecenoate in the cytosol. Lysophospholipase L2 (2-acylglycerophosphoethanolamine, n-C14:1) (EC 3.1.1.5), encoded by peg.1323.
- H2O + 1,2-ditetradec-7-enoyl-sn-glycerol 3-phosphate <=> H+ + tetradecenoate + 1-tetradec-7-enoyl-sn-glycerol 3-phosphate in the cytosol. Phospholipase A2 (phosphatidate, n-C14:1) (periplasm) (EC 3.1.1.4), encoded by peg.995.
- H2O + Phosphatidylglycerol ditetradec-7-enoyl <=> H+ + tetradecenoate + 2-Acyl-sn-glycero-3-phosphoglycerol tetradec-7-enoyl in the cytosol. Phospholipase A1 (phosphatidylglycerol, n-C14:1) (periplasm) (EC 3.1.1.32), encoded by peg.995.
- H2O + 1,2-ditetradec-7-enoyl-sn-glycerol 3-phosphate <=> H+ + tetradecenoate + 2-tetradec-7-enoyl-sn-glycerol 3-phosphate in the cytosol. Phospholipase A1 (phosphatidate, n-C14:1) (periplasm) (EC 3.1.1.32), encoded by peg.995.
- H2O + phosphatidylethanolamine ditetradec-7-enoyl <=> H+ + tetradecenoate + 2-Acyl-sn-glycero-3-phosphoethanolamine tetradec-7-enoyl in the cytosol. Phospholipase A1 (phosphatidylethanolamine, n-C14:1) (periplasm) (EC 3.1.1.32), encoded by peg.995.
- H2O + phosphatidylethanolamine ditetradec-7-enoyl <=> H+ + tetradecenoate + 1-Acyl-sn-glycero-3-phosphoethanolamine tetradec-7-enoyl in the cytosol. Phospholipase A2 (phosphatidylethanolamine, n-C14:1) (periplasm) (EC 3.1.1.4), encoded by peg.995.
- H2O + Phosphatidylglycerol ditetradec-7-enoyl <=> H+ + tetradecenoate + 1-Acyl-sn-glycero-3-phosphoglycerol tetradec-7-enoyl in the cytosol. Phospholipase A2 (phosphatidylglycerol, n-C14:1) (periplasm) (EC 3.1.1.4), encoded by peg.995.
- H2O + 2-Acyl-sn-glycero-3-phosphoglycerol tetradec-7-enoyl <=> H+ + Glycerophosphoglycerol + tetradecenoate in the cytosol. Lysophospholipase L2 (2-acylglycerophosphoglycerol, n-C14:1) (EC 3.1.1.5), encoded by peg.1323.
- H2O + 2-Acyl-sn-glycero-3-phosphoglycerol octadecanoyl <=> H+ + Glycerophosphoglycerol + ocdca_C18H35O2 in the cytosol. Lysophospholipase L2 (2-acylglycerophosphoglycerol, n-C18:0) (EC 3.1.1.5), encoded by peg.1323.
- H2O + 1-Acyl-sn-glycero-3-phosphoglycerol octadecanoyl <=> H+ + Glycerophosphoglycerol + ocdca_C18H35O2 in the cytosol. Lysophospholipase L1 (2-acylglycerophosphoglycerol, n-C18:0) (periplasm) (EC 3.1.1.5), encoded by peg.1323.
- H2O + 1-Acyl-sn-glycero-3-phosphoglycerol dodecanoyl <=> H+ + ddca + Glycerophosphoglycerol in the cytosol. Lysophospholipase L1 (2-acylglycerophosphoglycerol, n-C12:0) (periplasm) (EC 3.1.1.5), encoded by peg.1323.
- H2O + phosphatidylethanolamine didodecanoyl <=> H+ + ddca + 2-Acyl-sn-glycero-3-phosphoethanolamine dodecanoyl in the cytosol. Phospholipase A1 (phosphatidylethanolamine, n-C12:0) (periplasm) (EC 3.1.1.32), encoded by peg.995.
- H2O + phosphatidylethanolamine didodecanoyl <=> H+ + ddca + 1-Acyl-sn-glycero-3-phosphoethanolamine dodecanoyl in the cytosol. Phospholipase A2 (phosphatidylethanolamine, n-C12:0) (periplasm) (EC 3.1.1.4), encoded by peg.995.
- H2O + 1,2-didodecanoyl-sn-glycerol 3-phosphate <=> H+ + ddca + 2-dodecanoyl-sn-glycerol 3-phosphate in the cytosol. Phospholipase A1 (phosphatidate, n-C12:0) (periplasm) (EC 3.1.1.32), encoded by peg.995.
- H2O + Phosphatidylglycerol didodecanoyl <=> H+ + ddca + 1-Acyl-sn-glycero-3-phosphoglycerol dodecanoyl in the cytosol. Phospholipase A2 (phosphatidylglycerol, n-C12:0) (periplasm) (EC 3.1.1.4), encoded by peg.995.
- H2O + 1-dodecanoyl-sn-glycerol 3-phosphate <=> H+ + Glycerol-3-phosphate + ddca in the cytosol. Lysophospholipase L1 (2-acylglycerophosphotidate, n-C12:0) (periplasm) (EC 3.1.1.5), encoded by peg.1323.
- H2O + 2-hexadec-9-enoyl-sn-glycerol 3-phosphate <=> H+ + Glycerol-3-phosphate + hexadecenoate in the cytosol. Lysophospholipase L2 (2-acylglycerophosphotidate, n-C16:1) (EC 3.1.1.5), encoded by peg.1323.
- H2O + 1-octadec-11-enoyl-sn-glycerol 3-phosphate <=> H+ + Glycerol-3-phosphate + octadecenoate in the cytosol. Lysophospholipase L1 (2-acylglycerophosphotidate, n-C18:1) (periplasm) (EC 3.1.1.5), encoded by peg.1323.
- Glycerol-3-phosphate + Octadecenoyl-ACP => ACP + 1-octadec-11-enoyl-sn-glycerol 3-phosphate in the cytosol. glycerol-3-phosphate acyltransferase (C18:1) (EC 2.3.1.15), encoded by peg.1551 and peg.2455.
- H2O + 1,2-dioctadec-11-enoyl-sn-glycerol 3-phosphate <=> H+ + octadecenoate + 1-octadec-11-enoyl-sn-glycerol 3-phosphate in the cytosol. Phospholipase A2 (phosphatidate, n-C18:1) (periplasm) (EC 3.1.1.4), encoded by peg.995.
- H2O + Phosphatidylglycerol dioctadec-11-enoyl <=> H+ + octadecenoate + 1-Acyl-sn-glycero-3-phosphoglycerol octadec-11-enoyl in the cytosol. Phospholipase A2 (phosphatidylglycerol, n-C18:1) (periplasm) (EC 3.1.1.4), encoded by peg.995.
- ATP + CoA + H+ + octadecenoate => PPi + AMP + Octadecenoyl-CoA in the cytosol. fatty-acid--CoA ligase (octadecenoate) (EC 6.2.1.3), encoded by peg.2669.
- H2O + 1-Acyl-sn-glycero-3-phosphoglycerol octadec-11-enoyl <=> H+ + Glycerophosphoglycerol + octadecenoate in the cytosol. Lysophospholipase L1 (2-acylglycerophosphoglycerol, n-C18:1) (periplasm) (EC 3.1.1.5), encoded by peg.1323.
- H2O + 1-Acyl-sn-glycero-3-phosphoglycerol octadecanoyl <=> H+ + ocdca + Glycerophosphoglycerol in the cytosol. Lysophospholipase L1 (2-acylglycerophosphoglycerol, n-C18:0) (periplasm) (EC 3.1.1.5), encoded by peg.1323.
- H+ [extracellular] + ocdca [extracellular] <=> H+ [cytosol] + ocdca [cytosol]. Octadecanoate transport via proton symport, encoded by peg.2668.
- H2O + 1,2-dioctadecanoyl-sn-glycerol 3-phosphate <=> H+ + ocdca + 1-octadecanoyl-sn-glycerol 3-phosphate in the cytosol. Phospholipase A2 (phosphatidate, n-C18:0) (periplasm) (EC 3.1.1.4), encoded by peg.995.
- H2O + Phosphatidylglycerol dioctadecanoyl <=> H+ + ocdca + 1-Acyl-sn-glycero-3-phosphoglycerol octadecanoyl in the cytosol. Phospholipase A2 (phosphatidylglycerol, n-C18:0) (periplasm) (EC 3.1.1.4), encoded by peg.995.
- ATP + CoA + H+ + ocdca => PPi + AMP + strcoa in the cytosol. fatty-acid--CoA ligase (octadecanoate) (EC 6.2.1.3), encoded by peg.2669.
- H2O + 1,2-dioctadecanoyl-sn-glycerol 3-phosphate <=> H+ + ocdca + 2-octadecanoyl-sn-glycerol 3-phosphate in the cytosol. Phospholipase A1 (phosphatidate, n-C18:0) (periplasm) (EC 3.1.1.32), encoded by peg.995.
- H2O + Phosphatidylglycerol dioctadecanoyl <=> H+ + ocdca + 2-Acyl-sn-glycero-3-phosphoglycerol octadecanoyl in the cytosol. Phospholipase A1 (phosphatidylglycerol, n-C18:0) (periplasm) (EC 3.1.1.32), encoded by peg.995.
- H2O + 2-Acyl-sn-glycero-3-phosphoglycerol octadecanoyl <=> H+ + ocdca + Glycerophosphoglycerol in the cytosol. Lysophospholipase L2 (2-acylglycerophosphoglycerol, n-C18:0) (EC 3.1.1.5), encoded by peg.1323.
- H2O + 2-octadecanoyl-sn-glycerol 3-phosphate <=> H+ + Glycerol-3-phosphate + ocdca in the cytosol. Lysophospholipase L2 (2-acylglycerophosphotidate, n-C18:0) (EC 3.1.1.5), encoded by peg.1323.
- Glycerol-3-phosphate + Palmitoyl-ACP => ACP + 1-hexadecanoyl-sn-glycerol 3-phosphate in the cytosol. glycerol-3-phosphate acyltransferase (C16:0) (EC 2.3.1.15), encoded by peg.1551 and peg.2455.
- H2O + 1-octadecanoyl-sn-glycerol 3-phosphate <=> H+ + Glycerol-3-phosphate + ocdca in the cytosol. Lysophospholipase L1 (2-acylglycerophosphotidate, n-C18:0) (periplasm) (EC 3.1.1.5), encoded by peg.1323.
- H2O + 2-octadecanoyl-sn-glycerol 3-phosphate <=> H+ + Glycerol-3-phosphate + ocdca_C18H35O2 in the cytosol. Lysophospholipase L2 (2-acylglycerophosphotidate, n-C18:0) (EC 3.1.1.5), encoded by peg.1323.
- H2O + phosphatidylethanolamine dioctadecanoyl <=> 3 H+ + ocdca_C18H35O2 + L-2-Lysophosphatidylethanolamine in the cytosol. Phospholipase A2 (phosphatidylethanolamine, n-C18:0) (periplasm) (EC 3.1.1.4), encoded by peg.995.
- H2O + phosphatidylethanolamine dioctadecanoyl <=> H+ + ocdca_C18H35O2 + 2-Acyl-sn-glycero-3-phosphoethanolamine (n-C18:0) in the cytosol. Phospholipase A1 (phosphatidylethanolamine, n-C18:0) (periplasm) (EC 3.1.1.32), encoded by peg.995.
- H2O + 1,2-dioctadecanoyl-sn-glycerol 3-phosphate <=> H+ + ocdca_C18H35O2 + 2-octadecanoyl-sn-glycerol 3-phosphate in the cytosol. Phospholipase A1 (phosphatidate, n-C18:0) (periplasm) (EC 3.1.1.32), encoded by peg.995.
- H2O + Phosphatidylglycerol dioctadecanoyl <=> H+ + ocdca_C18H35O2 + 2-Acyl-sn-glycero-3-phosphoglycerol octadecanoyl in the cytosol. Phospholipase A1 (phosphatidylglycerol, n-C18:0) (periplasm) (EC 3.1.1.32), encoded by peg.995.
- H2O + Phosphatidylglycerol dioctadecanoyl <=> H+ + ocdca_C18H35O2 + 1-Acyl-sn-glycero-3-phosphoglycerol octadecanoyl in the cytosol. Phospholipase A2 (phosphatidylglycerol, n-C18:0) (periplasm) (EC 3.1.1.4), encoded by peg.995.
- H2O + phosphatidylethanolamine dioctadecanoyl <=> H+ + ocdca + 2-Acyl-sn-glycero-3-phosphoethanolamine (n-C18:0) in the cytosol. Phospholipase A1 (phosphatidylethanolamine, n-C18:0) (periplasm) (EC 3.1.1.32), encoded by peg.995.
- H2O + phosphatidylethanolamine dioctadecanoyl <=> 3 H+ + ocdca + L-2-Lysophosphatidylethanolamine in the cytosol. Phospholipase A2 (phosphatidylethanolamine, n-C18:0) (periplasm) (EC 3.1.1.4), encoded by peg.995.
- H2O + H+ + L-2-Lysophosphatidylethanolamine => Glycerophosphoethanolamine + ocdca in the cytosol. Lysophospholipase L1 (2-acylglycerophosphoethanolamine, n-C18:0) (periplasm) (EC 3.1.1.5), encoded by peg.1323.
- H2O + phosphatidylethanolamine dioctadec-11-enoyl <=> H+ + L-2-Lysophosphatidylethanolamine + octadecenoate in the cytosol. Phospholipase A2 (phosphatidylethanolamine, n-C18:1) (periplasm) (EC 3.1.1.4), encoded by peg.995.
- H2O + H+ + L-2-Lysophosphatidylethanolamine => Glycerophosphoethanolamine + ocdca_C18H35O2 in the cytosol. Lysophospholipase L1 (2-acylglycerophosphoethanolamine, n-C18:0) (periplasm) (EC 3.1.1.5), encoded by peg.1323.
- H2O + Phosphatidylglycerol dioctadec-11-enoyl <=> H+ + octadecenoate + 2-Acyl-sn-glycero-3-phosphoglycerol octadec-11-enoyl in the cytosol. Phospholipase A1 (phosphatidylglycerol, n-C18:1) (periplasm) (EC 3.1.1.32), encoded by peg.995.
- H2O + phosphatidylethanolamine dioctadec-11-enoyl <=> H+ + octadecenoate + 2-Acyl-sn-glycero-3-phosphoethanolamine octadec-11-enoyl in the cytosol. Phospholipase A1 (phosphatidylethanolamine, n-C18:1) (periplasm) (EC 3.1.1.32), encoded by peg.995.
- H2O + 1,2-dioctadec-11-enoyl-sn-glycerol 3-phosphate <=> H+ + octadecenoate + 2-octadec-11-enoyl-sn-glycerol 3-phosphate in the cytosol. Phospholipase A1 (phosphatidate, n-C18:1) (periplasm) (EC 3.1.1.32), encoded by peg.995.
- H2O + 1-Acyl-sn-glycero-3-phosphoglycerol hexadec-9-enoyl <=> H+ + Glycerophosphoglycerol + hexadecenoate in the cytosol. Lysophospholipase L1 (2-acylglycerophosphoglycerol, n-C16:1) (periplasm) (EC 3.1.1.5), encoded by peg.1323.
- H2O + 2-Acyl-sn-glycero-3-phosphoglycerol tetradecanoyl <=> H+ + Glycerophosphoglycerol + Myristic acid in the cytosol. Lysophospholipase L2 (2-acylglycerophosphoglycerol, n-C14:0) (EC 3.1.1.5), encoded by peg.1323.
- H2O + 2-Acyl-sn-glycero-3-phosphoglycerol dodecanoyl <=> H+ + ddca + Glycerophosphoglycerol in the cytosol. Lysophospholipase L2 (2-acylglycerophosphoglycerol, n-C12:0) (EC 3.1.1.5), encoded by peg.1323.
- H2O + Phosphatidylglycerol didodecanoyl <=> H+ + ddca + 2-Acyl-sn-glycero-3-phosphoglycerol dodecanoyl in the cytosol. Phospholipase A1 (phosphatidylglycerol, n-C12:0) (periplasm) (EC 3.1.1.32), encoded by peg.995.
- H2O + 1,2-didodecanoyl-sn-glycerol 3-phosphate <=> H+ + ddca + 1-dodecanoyl-sn-glycerol 3-phosphate in the cytosol. Phospholipase A2 (phosphatidate, n-C12:0) (periplasm) (EC 3.1.1.4), encoded by peg.995.
- H2O + 2-Acyl-sn-glycero-3-phosphoglycerol hexadec-9-enoyl <=> H+ + Glycerophosphoglycerol + hexadecenoate in the cytosol. Lysophospholipase L2 (2-acylglycerophosphoglycerol, n-C16:1) (EC 3.1.1.5), encoded by peg.1323.
- H2O + 1-Acyl-sn-glycero-3-phosphoglycerol tetradec-7-enoyl <=> H+ + Glycerophosphoglycerol + tetradecenoate in the cytosol. Lysophospholipase L1 (2-acylglycerophosphoglycerol, n-C14:1) (periplasm) (EC 3.1.1.5), encoded by peg.1323.
- H2O + phosphatidylethanolamine dihexadec-9enoyl <=> H+ + hexadecenoate + 2-Acyl-sn-glycero-3-phosphoethanolamine hexadec-9-enoyl in the cytosol. Phospholipase A1 (phosphatidylethanolamine, n-C16:1) (periplasm) (EC 3.1.1.32), encoded by peg.995.
- H2O + 1,2-dihexadec-9-enoyl-sn-glycerol 3-phosphate <=> H+ + hexadecenoate + 2-hexadec-9-enoyl-sn-glycerol 3-phosphate in the cytosol. Phospholipase A1 (phosphatidate, n-C16:1) (periplasm) (EC 3.1.1.32), encoded by peg.995.
- H2O + Phosphatidylglycerol dihexadec-9-enoyl <=> H+ + hexadecenoate + 2-Acyl-sn-glycero-3-phosphoglycerol hexadec-9-enoyl in the cytosol. Phospholipase A1 (phosphatidylglycerol, n-C16:1) (periplasm) (EC 3.1.1.32), encoded by peg.995.
- ATP + CoA + H+ + hexadecenoate => PPi + AMP + Hexadecenoyl-CoA in the cytosol. fatty-acid--CoA ligase (hexadecenoate), peroxisomal (EC 6.2.1.3), encoded by peg.2669.
- H2O + phosphatidylethanolamine dihexadec-9enoyl <=> H+ + hexadecenoate + 1-Acyl-sn-glycero-3-phosphoethanolamine hexadec-9-enoyl in the cytosol. Phospholipase A2 (phosphatidylethanolamine, n-C16:1) (periplasm) (EC 3.1.1.4), encoded by peg.995.
- H2O + Phosphatidylglycerol dihexadec-9-enoyl <=> H+ + hexadecenoate + 1-Acyl-sn-glycero-3-phosphoglycerol hexadec-9-enoyl in the cytosol. Phospholipase A2 (phosphatidylglycerol, n-C16:1) (periplasm) (EC 3.1.1.4), encoded by peg.995.
- H2O + phosphatidylethanolamine ditetradecanoyl <=> H+ + Myristic acid + 1-Acyl-sn-glycero-3-phosphoethanolamine tetradecanoyl in the cytosol. Phospholipase A2 (phosphatidylethanolamine, n-C14:0) (periplasm) (EC 3.1.1.4), encoded by peg.995.
- H2O + 1,2-ditetradecanoyl-sn-glycerol 3-phosphate <=> H+ + Myristic acid + 2-tetradecanoyl-sn-glycerol 3-phosphate in the cytosol. Phospholipase A1 (phosphatidate, n-C14:0) (periplasm) (EC 3.1.1.32), encoded by peg.995.
- H2O + Phosphatidylglycerol ditetradecanoyl <=> H+ + Myristic acid + 1-Acyl-sn-glycero-3-phosphoglycerol tetradecanoyl in the cytosol. Phospholipase A2 (phosphatidylglycerol, n-C14:0) (periplasm) (EC 3.1.1.4), encoded by peg.995.